Pathway: Starch and sucrose metabolism - Chlamydia trachomatis D/SotonD5
KEGG pathway ctro00500
Organism: Chlamydia trachomatis D/SotonD5 (Prokaryotes > Bacteria > Chlamydiota > Chlamydia)
The steps and any description are KEGG's general ones. This genome's genes are matched to them by orthology.
Class: Metabolism > Carbohydrate metabolism

Glycogen biosynthesis, glucose-1P => glycogen/starch (module M00854, complete in this genome):
(1) D-Glucose 1-phosphate => UDP-glucose. Reaction R00289. No gene is listed for this step.
(2) UDP-glucose => Amylose. Reaction R00292. No gene is listed for this step.
(3) From the substrate of step 1: D-Glucose 1-phosphate => ADP-glucose. ATP + D-Glucose 1-phosphate <=> Diphosphate + ADP-glucose (R00948, EC 2.7.7.27). Catalysed by glucose-1-phosphate adenylyltransferase: SOTOND5_00519.
(4) ADP-glucose => Amylose. ADP-glucose + Amylose <=> ADP + Amylose (R02421, EC 2.4.1.21). Catalysed by starch synthase: SOTOND5_00850.
(5) Amylose <=> Starch (R02110, EC 2.4.1.18). Catalysed by 1,4-alpha-glucan branching enzyme: SOTOND5_00926.

Further reactions:
* Starch => Maltodextrin. Starch + n H2O <=> (n+1) Maltodextrin (R11261, EC 3.2.1.68). Catalysed by isoamylase: SOTOND5_00044.
* Starch => D-Glucose 1-phosphate. Starch + Orthophosphate <=> Amylose + D-Glucose 1-phosphate (R02111, EC 2.4.1.1). Catalysed by glycogen phosphorylase: SOTOND5_00257; 4-alpha-glucanotransferase: SOTOND5_00089.
* D-Glucose 6-phosphate <=> D-Fructose 6-phosphate (R00771, EC 5.3.1.9). Catalysed by glucose-6-phosphate isomerase: SOTOND5_00396.
* Maltose => D-Glucose + Amylose. Amylose + n D-Glucose <=> n Maltose (R05196, EC 2.4.1.25). Catalysed by 4-alpha-glucanotransferase: SOTOND5_00089.

Modules complete in this genome:
* Glycogen biosynthesis, glucose-1P => glycogen/starch (M00854)
